One subsystem of AGORA2 Blautia torques ERR1022325, a genome-scale metabolic model of Blautia torques ERR1022325, version 2.01: 40 reactions and 31 genes.

1. Adenylate Kinase, EC 2.7.4.3
   AMP + ATP <=> 2 ADP  (cytosol)
   Genes: ERR1022325.contigs.RAST.CDS.2127

2. adenylate kinase (Inorganic triphosphate), EC 2.7.4.3
   AMP + triphosphate(5-) <=> ADP + Diphosphate  (cytosol)
   Genes: ERR1022325.contigs.RAST.CDS.2127

3. Adenylate Cyclase, EC 4.6.1.1
   ATP => 3,5-cyclic AMP(1-) + Diphosphate  (cytosol)
   Genes: ERR1022325.contigs.RAST.CDS.356 or ERR1022325.contigs.RAST.CDS.356

4. ADPribose Diphosphatase, EC 3.6.1.13
   ADPribose + H2O => AMP + 2 H+ + alpha-D-Ribose 5-phosphate  (cytosol)
   Genes: ERR1022325.contigs.RAST.CDS.1268

5. Adenylosuccinate Synthase, EC 6.3.4.4
   L-aspartate + GTP + IMP => N6-(1,2-Dicarboxyethyl)-AMP + GDP + 2 H+ + phosphate  (cytosol)
   Genes: ERR1022325.contigs.RAST.CDS.1396

6. 3, 5-Bisphosphate Nucleotidase, EC 3.1.3.7, 3.1.3.97
   H2O + adenosine 3,5-bismonophosphate(4-) => AMP + phosphate  (cytosol)

7. ATPcytidine 5-Phosphotransferase, EC 2.7.1.213, 2.7.1.48
   ATP + Cytidine => ADP + CMP + H+  (cytosol)
   Genes: ERR1022325.contigs.RAST.CDS.1136

8. cytidine kinase (GTP), EC 2.7.1.213, 2.7.1.48
   Cytidine + GTP => CMP + GDP + H+  (cytosol)
   Genes: ERR1022325.contigs.RAST.CDS.1136

9. ITPcytidine 5-phosphotransferase, EC 2.7.4.14
   Cytidine + ITP(3-) => CMP + H+ + IDP(3-)  (cytosol)
   Genes: ERR1022325.contigs.RAST.CDS.2225 or ERR1022325.contigs.RAST.CDS.532 or ERR1022325.contigs.RAST.CDS.2298 or ERR1022325.contigs.RAST.CDS.582 or ERR1022325.contigs.RAST.CDS.1990 or ERR1022325.contigs.RAST.CDS.2504

10. Cytidylate Kinase (CMP), EC 2.7.4.14, 2.7.4.25
   ATP + CMP <=> ADP + CDP  (cytosol)
   Genes: ERR1022325.contigs.RAST.CDS.582 or ERR1022325.contigs.RAST.CDS.1990 or ERR1022325.contigs.RAST.CDS.2504 or ERR1022325.contigs.RAST.CDS.2225 or ERR1022325.contigs.RAST.CDS.532 or ERR1022325.contigs.RAST.CDS.2298

11. Cytidylate Kinase (dCMP), EC 2.7.4.13, 2.7.4.14, 2.7.4.25
   ATP + dCMP <=> ADP + dCDP  (cytosol)
   Genes: ERR1022325.contigs.RAST.CDS.2298 or ERR1022325.contigs.RAST.CDS.532 or ERR1022325.contigs.RAST.CDS.2225 or ERR1022325.contigs.RAST.CDS.2504 or ERR1022325.contigs.RAST.CDS.1990 or ERR1022325.contigs.RAST.CDS.582

12. Deoxyguanylate Kinase (dGMP:ATP), EC 2.7.4.12, 2.7.4.13, 2.7.4.8
   ATP + dGMP <=> ADP + dGDP  (cytosol)
   Genes: ERR1022325.contigs.RAST.CDS.1428 or ERR1022325.contigs.RAST.CDS.107

13. Deoxyuridine Phosphorylase, EC 2.4.2.1, 2.4.2.2, 2.4.2.3, 2.4.2.4
   Deoxyuridine + phosphate <=> 2-Deoxy-D-ribose 1-phosphate + uracil  (cytosol)
   Genes: ERR1022325.contigs.RAST.CDS.87

14. IMP Dehydrogenase, EC 1.1.1.205
   H2O + IMP + NAD+ => H+ + NADH + Xanthosine 5-phosphate  (cytosol)
   Genes: ERR1022325.contigs.RAST.CDS.2286 or ERR1022325.contigs.RAST.CDS.1700

15. GMP Synthase, EC 6.3.5.2
   ATP + L-glutamine + H2O + Xanthosine 5-phosphate => AMP + L-glutamate + GMP + 2 H+ + Diphosphate  (cytosol)
   Genes: ERR1022325.contigs.RAST.CDS.2558 or ERR1022325.contigs.RAST.CDS.2605

16. Guanylate Kinase (GMP:ATP), EC 2.7.4.8
   ATP + GMP <=> ADP + GDP  (cytosol)
   Genes: ERR1022325.contigs.RAST.CDS.107 or ERR1022325.contigs.RAST.CDS.1428

17. guanylate kinase (GMPdATP), EC 2.7.4.8
   dATP + GMP <=> dADP + GDP  (cytosol)
   Genes: ERR1022325.contigs.RAST.CDS.1428 or ERR1022325.contigs.RAST.CDS.107

18. ATP:AMP Phosphotransferase Ec:2.7.4.11
   ATP + dAMP(2-) <=> ADP + dADP  (cytosol)
   Genes: ERR1022325.contigs.RAST.CDS.2127

19. 5-Nucleotidase (GMP), EC 3.1.3.5
   GMP + H2O => Guanosine + phosphate  (cytosol)
   Genes: ERR1022325.contigs.RAST.CDS.2537 or ERR1022325.contigs.RAST.CDS.2562 or ERR1022325.contigs.RAST.CDS.1784 or ERR1022325.contigs.RAST.CDS.424

20. 5-Nucleotidase (XMP), EC 3.1.3.5
   H2O + Xanthosine 5-phosphate => phosphate + xanthosine  (cytosol)
   Genes: ERR1022325.contigs.RAST.CDS.2537 or ERR1022325.contigs.RAST.CDS.1784 or ERR1022325.contigs.RAST.CDS.424 or ERR1022325.contigs.RAST.CDS.2562

21. Purine-Nucleoside Phosphorylase (Xanthosine), EC 2.4.2.-, 2.4.2.1
   phosphate + xanthosine <=> alpha-D-Ribose 1-phosphate + Xanthine  (cytosol)
   Genes: ERR1022325.contigs.RAST.CDS.87

22. Purine-Nucleoside Phosphorylase (Adenosine), EC 2.4.2.1
   Adenosine + phosphate <=> Adenine + alpha-D-Ribose 1-phosphate  (cytosol)
   Genes: ERR1022325.contigs.RAST.CDS.87

23. adenine deaminase, EC 3.5.4.2
   Adenine + H2O + H+ => Hypoxanthine + Ammonium  (cytosol)
   Genes: ERR1022325.contigs.RAST.CDS.1952

24. hypoxanthine dehydrogenase, EC 1.17.1.4
   H2O + Hypoxanthine + NAD+ => H+ + NADH + Xanthine  (cytosol)
   Genes: (ERR1022325.contigs.RAST.CDS.1677 or ERR1022325.contigs.RAST.CDS.1579) or ERR1022325.contigs.RAST.CDS.1580 or ERR1022325.contigs.RAST.CDS.1581

25. Nucleoside-Diphosphate Kinase (ATP:GDP), EC 2.7.4.6
   ATP + GDP <=> ADP + GTP  (cytosol)

26. Nucleoside-Diphosphate Kinase (ATP:UDP), EC 2.7.4.6
   ATP + UDP <=> ADP + UTP  (cytosol)

27. CTP Synthase (NH3), EC 6.3.4.2
   ATP + Ammonium + UTP => ADP + CTP + 2 H+ + phosphate  (cytosol)
   Genes: ERR1022325.contigs.RAST.CDS.2392

28. ribonucleoside-triphosphate reductase (CTP), EC 1.17.4.2
   CTP + Reduced thioredoxin => dCTP + H2O + Oxidized thioredoxin  (cytosol)
   Genes: ERR1022325.contigs.RAST.CDS.251

29. UTPcytidine 5-phosphotransferase, EC 2.7.1.48
   Cytidine + UTP => CMP + H+ + UDP  (cytosol)
   Genes: ERR1022325.contigs.RAST.CDS.1136

30. ribonucleoside-triphosphate reductase (UTP), EC 1.17.4.2
   Reduced thioredoxin + UTP => dUTP + H2O + Oxidized thioredoxin  (cytosol)
   Genes: ERR1022325.contigs.RAST.CDS.251

31. 5-Nucleotidase (dAMP), EC 3.1.3.5, 3.1.3.89
   dAMP(2-) + H2O => 2-deoxyadenosine + phosphate  (cytosol)
   Genes: ERR1022325.contigs.RAST.CDS.2537 or ERR1022325.contigs.RAST.CDS.424 or ERR1022325.contigs.RAST.CDS.1784 or ERR1022325.contigs.RAST.CDS.2562

32. Deoxyadenosine Deaminase, EC 3.5.4.4
   2-deoxyadenosine + H2O + H+ => Deoxyinosine + Ammonium  (cytosol)
   Genes: ERR1022325.contigs.RAST.CDS.88

33. 5-Nucleotidase (AMP), EC 3.1.3.5
   AMP + H2O => Adenosine + phosphate  (cytosol)
   Genes: ERR1022325.contigs.RAST.CDS.424 or ERR1022325.contigs.RAST.CDS.1784 or ERR1022325.contigs.RAST.CDS.2562 or ERR1022325.contigs.RAST.CDS.2537

34. 5-Nucleotidase (dGMP), EC 3.1.3.5, 3.1.3.89
   dGMP + H2O => Deoxyguanosine + phosphate  (cytosol)
   Genes: ERR1022325.contigs.RAST.CDS.1784 or ERR1022325.contigs.RAST.CDS.424 or ERR1022325.contigs.RAST.CDS.2562 or ERR1022325.contigs.RAST.CDS.2537

35. ribonucleoside-triphosphate reductase (ATP), EC 1.17.4.2
   ATP + Reduced thioredoxin => dATP + H2O + Oxidized thioredoxin  (cytosol)
   Genes: ERR1022325.contigs.RAST.CDS.251

36. ribonucleoside-triphosphate reductase (GTP), EC 1.17.4.2
   GTP + Reduced thioredoxin => dGTP + H2O + Oxidized thioredoxin  (cytosol)
   Genes: ERR1022325.contigs.RAST.CDS.251

37. Thymidylate Synthase, EC 2.1.1.45
   dUMP + 5,10-Methylenetetrahydrofolate => 7,8-Dihydrofolate + dTMP  (cytosol)
   Genes: ERR1022325.contigs.RAST.CDS.2469

38. DTMP Kinase, EC 2.7.4.12, 2.7.4.13, 2.7.4.9
   ATP + dTMP => ADP + dTDP  (cytosol)

39. Nucleoside-Diphosphate Kinase (ATP:dTDP), EC 2.7.4.6
   ATP + dTDP <=> ADP + dTTP  (cytosol)

40. UMP Kinase, EC 2.7.4.14, 2.7.4.22, 2.7.4.4
   ATP + UMP <=> ADP + UDP  (cytosol)

Subsystem: Nucleotide interconversion